One subsystem of Path2Models BMID000000141307, a genome-scale metabolic model of Isoptericola variabilis (strain 225): 13 reactions and 22 genes.
The model assigns no subsystems; reactions are grouped by the KEGG pathway of their KEGG reaction, so a group may be only a fragment of its pathway. Arrows are two-way because the pipeline did not curate directions.

- acetate + L-cysteine zwitterion ⇌ O-acetyl-L-serine zwitterion + hydrogen sulfide in the intracellular. O3-acetyl-L-serine:hydrogen-sulfide 2-amino-2-carboxyethyltransferase (EC 2.5.1.47, 2.5.1.49, 2.5.1.65, 4.2.99.8), encoded by Isova_1082 or MetaCyc_GI39_1101_MONOMER or MetaCyc_GI39_2528_MONOMER or MetaCyc_GI39_2712_MONOMER.
- CoA + O-acetyl-L-serine zwitterion ⇌ acetyl-CoA(4-) + L-serine in the intracellular. acetyl-CoA:L-serine O-acetyltransferase (EC 2.3.1.30), encoded by Isova_1081 or MetaCyc_GI39_1100_MONOMER.
- O-succinyl-L-homoserinate(1-) + hydrogen sulfide ⇌ homocysteine zwitterion + succinate(2-) in the intracellular. O4-succinyl-L-homoserine:hydrogen sulfide S-(3-amino-3-carboxypropyl)transferase (EC 2.5.1.-, 2.5.1.48, 4.2.99.9), encoded by Isova_0326 or Isova_2102 or Isova_2469.
- 8 H(+) + 3 reduced ferredoxin + HSO(3)(-) ⇌ 3 oxidized ferredoxin + 3 H2O + hydrogen sulfide in the intracellular. Hydrogen-sulfide:ferredoxin oxidoreductase (EC 1.8.7.1), encoded by Isova_0751 or MetaCyc_GI39_763_MONOMER.
- 3 H2O + 3 NADP(+) + hydrogen sulfide ⇌ 3 H(+) + 3 NADPH + HSO(3)(-) in the intracellular. hydrogen-sulfide:NADP+ oxidoreductase (EC 1.8.1.2, 1.8.2.2), encoded by Isova_0751 or MetaCyc_GI39_763_MONOMER.
- H(+) + thioredoxin disulfide + adenosine 3',5'-bisphosphate + HSO(3)(-) ⇌ thioredoxin + 3'-phosphoadenosine-5'-phosphosulfate in the intracellular. adenosine 3',5'-bisphosphate,sulfite:oxidized-thioredoxin oxidoreductase (3'-phosphoadenosine-5'-phosphosulfate -forming) (EC 1.8.4.8), encoded by Isova_0750 or MetaCyc_GI39_762_MONOMER.
- H(+) + 3'-phosphoadenosine-5'-phosphosulfate + ADP ⇌ adenosine 5'-phosphosulfate + ATP in the intracellular. ATP:adenylylsulfate 3'-phosphotransferase (EC 2.7.1.25), encoded by Isova_2377 or Isova_2379 or MetaCyc_GI39_2426_MONOMER.
- H(+) + ATP + sulfate ⇌ diphosphate(3-) + adenosine 5'-phosphosulfate in the intracellular. ATP:sulfate adenylyltransferase (EC 2.7.7.4), encoded by Isova_2377 or Isova_2378 or Isova_2381 or MetaCyc_GI39_667_MONOMER or MetaCyc_GI39_2422_MONOMER or MetaCyc_GI39_2423_MONOMER.
- H2O + 3'-phosphoadenosine-5'-phosphosulfate ⇌ adenosine 5'-phosphosulfate + phosphate in the intracellular. 3'-Phospho-5'-adenylyl sulfate 3'-phosphohydrolase (EC 3.1.3.7), encoded by Isova_2379 or Isova_2377.
- H(+) + sulfate + ADP ⇌ adenosine 5'-phosphosulfate + phosphate in the intracellular. ADP:sulfate adenylyltransferase (EC 2.7.7.5), encoded by Isova_2377 or Isova_2378 or Isova_2381.
- H2O + adenosine 5'-phosphosulfate ⇌ 2 H(+) + AMP + sulfate in the intracellular. Adenylylsulfate sulfohydrolase (EC 3.6.2.1), encoded by Isova_2377 or Isova_2378 or Isova_2381.
- 3 H2O + hydrogen sulfide + an oxidized electron acceptor ⇌ 6 H(+) + AH2 + HSO(3)(-) in the intracellular. hydrogen-sulfide:acceptor oxidoreductase (EC 1.8.99.1), encoded by Isova_0751.
- H(+) + hydrogen cyanide + trioxidosulfanidosulfate(1-) ⇌ H(+) + isothiocyanic acid + HSO(3)(-) in the intracellular. thiosulfate:cyanide sulfurtranserase (EC 2.8.1.1), encoded by MetaCyc_GI39_869_MONOMER.

Subsystem: Sulfur metabolism